Achromobacter xylosoxidans GCA_027529565.1 (cristalzucsd/Achromobacter_xylosoxidans): genome-scale metabolic model of Achromobacter xylosoxidans
File GCA_027529565.mat in the GitHub repository cristalzucsd/Achromobacter_xylosoxidans.

The model has 2101 reactions, 1762 metabolites and 1159 genes. Metabolites by compartment: cytoplasm 1011, periplasm 389, extracellular 362.
The model file names no subsystems; reactions are grouped by the subsystem or pathway that their identifiers have in BiGG, VMH, KEGG or MetaCyc, so a group may be only a fragment of its pathway.

Subsystems (reactions, genes):
- Exchange and demand reactions: 356, 0
- Transport, Inner Membrane: 251, 196
- Cofactor and Prosthetic Group Biosynthesis: 188, 154
- Alternate Carbon Metabolism: 168, 152
- Glycerophospholipid metabolism: 159, 31
- Nucleotide Salvage Pathway: 116, 59
- Cell Envelope Biosynthesis: 114, 66
- Transport, Outer Membrane Porin: 92, 37
- Inorganic Ion Transport and Metabolism: 78, 57
- Membrane Lipid Metabolism: 43, 43
- Lipopolysaccharide Biosynthesis / Recycling: 41, 34
- Transport: 40, 3
- Arginine and proline metabolism: 35, 32
- Murein Recycling: 32, 24
- Transport, Outer Membrane: 29, 13
- Purine and Pyrimidine Biosynthesis: 27, 21
- Oxidative Phosphorylation: 25, 70
- Tyrosine, Tryptophan, and Phenylalanine Metabolism: 22, 40
- Glycolysis / Gluconeogenesis: 19, 24
- Threonine and Lysine Metabolism: 19, 23
- Reactions with no subsystem: 19, 9
- Glycine and Serine Metabolism: 18, 31
- Methionine Metabolism: 18, 19
- Nitrogen metabolism: 17, 18
- Valine, leucine, and isoleucine metabolism: 16, 21
- Histidine metabolism: 14, 18
- Murein Biosynthesis: 14, 12
- Cysteine Metabolism: 13, 32
- Citric Acid Cycle: 11, 23
- Pentose phosphate pathway: 11, 11
- Pyruvate metabolism: 10, 13
- Alanine and Aspartate Metabolism: 9, 8
- Anaplerotic Reactions: 8, 11
- Folate Metabolism: 8, 18
- Metabolite Repair: 8, 2
- Methylglyoxal Metabolism: 6, 8
- Glutamate metabolism: 6, 11
- Intracellular demand: 6, 0
- Glyoxylate Metabolism: 5, 5
- Tyrosine metabolism: 4, 4
- Amino Acid Metabolism: 4, 0
- Valine, leucine and isoleucine degradation: 3, 7
- ROS Detoxification: 2, 6
- Alternate Carbon: 2, 1
- Biomass and maintenance functions: 2, 2
- Butanoate metabolism: 1, 2
- Nucleotides and nucleic acids: 1, 1
- Other Amino Acid Metabolism: 1, 3
- Selenoamino acid metabolism: 1, 1
- Cofactor and Prosthetic Group Metabolism: 1, 7
- Iron uptake and metabolism: 1, 1
- Benzoate degradation: 1, 10
- Terpenoid backbone biosynthesis: 1, 1
- Sulfite metabolism: 1, 2
- Riboflavin metabolism: 1, 1
- Alternate Carbon and Nitrogen source, Amines and Polyamines Metabolism: 1, 1
- Glycine, serine and threonine metabolism: 1, 1
- Glutathione metabolism: 1, 1

Biomass reaction E. coli biomass objective function (iML1515) - core - with 75.37 GAM estimate: 0.000714625 10-Formyltetrahydrofolate [cytoplasm] + 0.000714625 Pyridoxal 5'-phosphate [cytoplasm] + 0.000492846 Two disacharide linked murein units, tripeptide crosslinked tetrapeptide (A2pm->D-ala) (middle of chain) [periplasm] + 0.192098 L-Threonine [cytoplasm] + 0.000714625 Reduced glutathione [cytoplasm] + 0.000714625 Thiamine diphosphate [cytoplasm] + 0.000255337 Nickel [cytoplasm] + 0.000546247 Manganese [cytoplasm] + 2.24322e-05 Molybdopterin guanine dinucleotide [cytoplasm] + 0.000714625 Siroheme [cytoplasm] + 0.279582 L-Serine [cytoplasm] + 0.176177 CTP [cytoplasm] + 0.000894083 Acetyl-CoA [cytoplasm] + 0.237993 L-Arginine [cytoplasm] + 0.315858 L-Aspartate [cytoplasm] + 0.00109567 Two linked disacharide tripeptide murein units (uncrosslinked, middle of chain) [periplasm] + 0.000714625 5-Methyltetrahydrofolate [cytoplasm] + 0.00586762 Nicotinamide adenine dinucleotide [cytoplasm] + 0.00685773 Magnesium [cytoplasm] + 0.438244 L-Methionine [cytoplasm] + 0.010287 Ammonium [cytoplasm] + 0.000714625 Chorismate [cytoplasm] + 0.000269566 Zinc [cytoplasm] + 0.000714625 Ubiquinol-8 [cytoplasm] + 0.550902 L-Tyrosine [cytoplasm] + 0.0116256 L-Cysteine [cytoplasm] + 0.000714625 S-Adenosyl-L-methionine [cytoplasm] + 0.280834 L-Tryptophan [cytoplasm] + 0.111063 L-Lysine [cytoplasm] + 75.4606 ATP [cytoplasm] + 0.000714625 5,6,7,8-Tetrahydrofolate [cytoplasm] + 0.0197853 DTTP [cytoplasm] + 0.126409 Phosphatidylethanolamine (dihexadecanoyl, n-C16:0) [periplasm] + 0.0303372 Phosphatidylglycerol (dihexadecanoyl, n-C16:0) [periplasm] + 0.302691 Glycogen [cytoplasm] + 0.0417704 DCTP [cytoplasm] + 0.00842653 Cardiolipin (tetrahexadecanoyl, n-C16:0) [periplasm] + 0.000282021 Cardiolipin (tetraoctadec-11-enoyl, n-C18:1) [periplasm] + 0.00423127 Phosphatidylethanolamine (dioctadec-11-enoyl, n-C18:1) [periplasm] + 1.97629e-05 Co2+ [cytoplasm] + 0.0834495 UTP [cytoplasm] + 0.154303 Potassium [cytoplasm] + 0.00530832 Fe2+ [cytoplasm] + 0.0197611 DATP [cytoplasm] + 0.00143246 Nicotinamide adenine dinucleotide phosphate [cytoplasm] + 0.169985 L-Glutamate [cytoplasm] + 0.385286 L-Isoleucine [cytoplasm] + 0.000714625 Heme O [cytoplasm] + 0.00438347 Two linked disacharide tetrapeptide murein units (uncrosslinked, middle of chain) [periplasm] + 0.0839953 L-Glutamine [cytoplasm] + 0.00101551 Phosphatidylglycerol (dioctadec-11-enoyl, n-C18:1) [periplasm] + 0.00617235 Iron (Fe3+) [cytoplasm] + 2.24322e-05 Molybdopterin cytosine dinucleotide [cytoplasm] + 0.166992 L-Alanine [cytoplasm] + 0.537977 L-Phenylalanine [cytoplasm] + 0.000714625 5,10-Methylenetetrahydrofolate [cytoplasm] + 0.000560476 Copper [cytoplasm] + 0.000176253 Undecaprenyl diphosphate [cytoplasm] + 0.0152015 KDO(2)-lipid IV(A) [extracellular] + 70.457 H2O [cytoplasm] + 0.00411464 Calcium [cytoplasm] + 0.0813022 Glycine [cytoplasm] + 9.93425e-05 Malonyl CoA [cytoplasm] + 0.00443805 Two disacharide linked murein units, tetrapeptide corsslinked tetrapeptide (A2pm->D-ala) (middle of chain) [periplasm] + 0.00411464 Chloride [cytoplasm] + 0.00802618 Phosphatidylethanolamine (dihexadec-9enoyl, n-C16:1) [periplasm] + 0.00822014 L-Histidine [cytoplasm] + 2.05534e-05 [2Fe-2S] iron-sulfur cluster [cytoplasm] + 0.000714625 Riboflavin [cytoplasm] + 0.00192628 Phosphatidylglycerol (dihexadec-9-enoyl, n-C16:1) [periplasm] + 0.00342926 Sulfate [cytoplasm] + 0.106617 Putrescine [cytoplasm] + 0.17603 GTP [cytoplasm] + 6.4092e-06 Biotin [cytoplasm] + 0.000714625 Protoheme [cytoplasm] + 0.00107354 Nicotinamide adenine dinucleotide phosphate - reduced [cytoplasm] + 0.241178 L-Valine [cytoplasm] + 0.319096 L-Proline [cytoplasm] + 5.53361e-06 Molybdate [cytoplasm] + 0.000205534 [4Fe-4S] iron-sulfur cluster [cytoplasm] + 0.000144207 Nicotinamide adenine dinucleotide - reduced [cytoplasm] + 0.00184585 Coenzyme A [cytoplasm] + 0.192098 L-Asparagine [cytoplasm] + 0.315858 L-Leucine [cytoplasm] + 0.00054824 Three disacharide linked murein units (tetrapeptide crosslinked tetrapeptide (A2pm->D-ala) & tetrapeptide corsslinked tetrapeptide (A2pm->D-ala)) (middle of chain) [periplasm] + 0.0417354 DGTP [cytoplasm] + 0.000714625 Flavin adenine dinucleotide oxidized [cytoplasm] + 0.000314051 Succinyl-CoA [cytoplasm] + 0.000535079 Cardiolipin (tetrahexadec-9-enoyl, n-C16:1) [periplasm] => 75.3772 H+ [cytoplasm] + 75.3772 ADP [cytoplasm] + 75.3741 Phosphate [cytoplasm] + 0.642056 Diphosphate [cytoplasm]

Biomass reaction E. coli biomass objective function (iML1515) - WT - with 75.37 GAM estimate: 0.000223 10-Formyltetrahydrofolate [cytoplasm] + 0.000223 Pyridoxal 5'-phosphate [cytoplasm] + 0.000605 Two disacharide linked murein units, tripeptide crosslinked tetrapeptide (A2pm->D-ala) (middle of chain) [periplasm] + 0.246506 L-Threonine [cytoplasm] + 0.000223 Adenosylcobalamin [cytoplasm] + 0.000223 Reduced glutathione [cytoplasm] + 0.000223 Thiamine diphosphate [cytoplasm] + 0.000307 Nickel [cytoplasm] + 0.000658 Manganese [cytoplasm] + 7e-06 Molybdopterin guanine dinucleotide [cytoplasm] + 0.000223 Siroheme [cytoplasm] + 0.209684 L-Serine [cytoplasm] + 0.129799 CTP [cytoplasm] + 0.000279 Acetyl-CoA [cytoplasm] + 0.28742 L-Arginine [cytoplasm] + 0.234232 L-Aspartate [cytoplasm] + 0.001345 Two linked disacharide tripeptide murein units (uncrosslinked, middle of chain) [periplasm] + 0.000223 5-Methyltetrahydrofolate [cytoplasm] + 0.001787 Nicotinamide adenine dinucleotide [cytoplasm] + 0.008253 Magnesium [cytoplasm] + 0.149336 L-Methionine [cytoplasm] + 0.012379 Ammonium [cytoplasm] + 0.000223 Chorismate [cytoplasm] + 0.000324 Zinc [cytoplasm] + 0.000223 Ubiquinol-8 [cytoplasm] + 0.133993 L-Tyrosine [cytoplasm] + 0.088988 L-Cysteine [cytoplasm] + 0.000223 S-Adenosyl-L-methionine [cytoplasm] + 0.055234 L-Tryptophan [cytoplasm] + 0.333448 L-Lysine [cytoplasm] + 75.5522 ATP [cytoplasm] + 0.000223 5,6,7,8-Tetrahydrofolate [cytoplasm] + 0.024805 DTTP [cytoplasm] + 0.044164 Phosphatidylethanolamine (dihexadecanoyl, n-C16:0) [periplasm] + 0.010599 Phosphatidylglycerol (dihexadecanoyl, n-C16:0) [periplasm] + 0.154187 Glycogen [cytoplasm] + 0.025612 DCTP [cytoplasm] + 0.002944 Cardiolipin (tetrahexadecanoyl, n-C16:0) [periplasm] + 0.00118 Cardiolipin (tetraoctadec-11-enoyl, n-C18:1) [periplasm] + 0.008151 Core oligosaccharide lipid A [extracellular] + 0.017704 Phosphatidylethanolamine (dioctadec-11-enoyl, n-C18:1) [periplasm] + 2.4e-05 Co2+ [cytoplasm] + 0.140101 UTP [cytoplasm] + 0.18569 Potassium [cytoplasm] + 0.006388 Fe2+ [cytoplasm] + 0.024805 DATP [cytoplasm] + 0.000112 Nicotinamide adenine dinucleotide phosphate [cytoplasm] + 0.255712 L-Glutamate [cytoplasm] + 0.006744 Spermidine [cytoplasm] + 0.282306 L-Isoleucine [cytoplasm] + 0.000223 Heme O [cytoplasm] + 0.005381 Two linked disacharide tetrapeptide murein units (uncrosslinked, middle of chain) [periplasm] + 0.255712 L-Glutamine [cytoplasm] + 0.004249 Phosphatidylglycerol (dioctadec-11-enoyl, n-C18:1) [periplasm] + 0.007428 Iron (Fe3+) [cytoplasm] + 7e-06 Molybdopterin cytosine dinucleotide [cytoplasm] + 0.499149 L-Alanine [cytoplasm] + 0.180021 L-Phenylalanine [cytoplasm] + 0.000223 5,10-Methylenetetrahydrofolate [cytoplasm] + 0.000223 2-Demethylmenaquinol 8 [cytoplasm] + 0.000674 Copper [cytoplasm] + 3e-06 Lipoate (protein bound) [cytoplasm] + 5.5e-05 Undecaprenyl diphosphate [cytoplasm] + 70.0288 H2O [cytoplasm] + 0.004952 Calcium [cytoplasm] + 0.595297 Glycine [cytoplasm] + 3.1e-05 Malonyl CoA [cytoplasm] + 0.005448 Two disacharide linked murein units, tetrapeptide corsslinked tetrapeptide (A2pm->D-ala) (middle of chain) [periplasm] + 0.000223 Menaquinol 8 [cytoplasm] + 0.004952 Chloride [cytoplasm] + 0.03435 Phosphatidylethanolamine (dihexadec-9enoyl, n-C16:1) [periplasm] + 0.092056 L-Histidine [cytoplasm] + 2.5e-05 [2Fe-2S] iron-sulfur cluster [cytoplasm] + 0.000223 Riboflavin [cytoplasm] + 0.008244 Phosphatidylglycerol (dihexadec-9-enoyl, n-C16:1) [periplasm] + 0.004126 Sulfate [cytoplasm] + 0.03327 Putrescine [cytoplasm] + 0.209121 GTP [cytoplasm] + 2e-06 Biotin [cytoplasm] + 0.000223 Protoheme [cytoplasm] + 0.000335 Nicotinamide adenine dinucleotide phosphate - reduced [cytoplasm] + 0.411184 L-Valine [cytoplasm] + 0.214798 L-Proline [cytoplasm] + 7e-06 Molybdate [cytoplasm] + 0.000248 [4Fe-4S] iron-sulfur cluster [cytoplasm] + 4.5e-05 Nicotinamide adenine dinucleotide - reduced [cytoplasm] + 0.000168 Coenzyme A [cytoplasm] + 0.234232 L-Asparagine [cytoplasm] + 0.437778 L-Leucine [cytoplasm] + 0.000223 Enterochelin [cytoplasm] + 0.000673 Three disacharide linked murein units (tetrapeptide crosslinked tetrapeptide (A2pm->D-ala) & tetrapeptide corsslinked tetrapeptide (A2pm->D-ala)) (middle of chain) [periplasm] + 0.025612 DGTP [cytoplasm] + 0.000223 Flavin adenine dinucleotide oxidized [cytoplasm] + 9.8e-05 Succinyl-CoA [cytoplasm] + 0.00229 Cardiolipin (tetrahexadec-9-enoyl, n-C16:1) [periplasm] => 75.3772 H+ [cytoplasm] + 75.3772 ADP [cytoplasm] + 75.3732 Phosphate [cytoplasm] + 0.749831 Diphosphate [cytoplasm]